Phosphatidylethanolamine Biosynthesis PE(18:2(9Z,12Z)/20:3(5Z,8Z,11Z)) (SMP0071496, PW072512)

Organism: Mus musculus
Category: Metabolic
Propagated by homology from PW016174

Summary
Phosphatidylethanolamines (PE) are a class of phospholipids that incorporate a phosphoric acid headgroup into a diacylglycerol backbone. They are the second most abundant phospholipid in eukaryotic cell membranes, and contrary to phosphatidylcholine, it is concentrated with phosphatidylserine in the cell membrane's inner leaflet. In the visualization, all enzymes that are dark green in colour are membrane-localized. The first pathway synthesizes phosphatidylethanolamine from ethanolamine via the Kennedy pathway. First, the cytosol-localized enzyme choline/ethanolamine kinase catalyzes the conversion of choline into phosphocholine. Second, choline-phosphate cytidylyltransferase, localized to the endoplasmic reticulum membrane, catalyzes the conversion of phosphocholine to CDP-choline. Last, choline/ethanolaminephosphotransferase catalyzes phosphatidylcholine biosynthesis from CDP-choline. It requires either magnesium or manganese ions as cofactors. Phosphatidylethanolamine is also synthesized from phosphatidylserine at the mitochondrial inner membrane by phosphatidylserine decarboxylase. Phosphatidylserine, itself, is synthesized using a base-exchange reaction with phosphatidylcholine. This reaction is catalyzed by phosphatidylserine synthase which is located in the endoplasmic reticulum membrane.

Steps
1. PC(18:2(9Z,12Z)/20:3(5Z,8Z,11Z)) + L-Serine => Choline + PS(18:2(9Z,12Z)/20:3(5Z,8Z,11Z)); catalyst: Phosphatidylserine synthase 1 (Ptdss1); EC 2.7.8.-
2. Transport: PS(18:2(9Z,12Z)/20:3(5Z,8Z,11Z)) [Endoplasmic Reticulum Membrane] => PS(18:2(9Z,12Z)/20:3(5Z,8Z,11Z)) [Mitochondrial Inner Membrane]
3. PS(18:2(9Z,12Z)/20:3(5Z,8Z,11Z)) => PE(18:2(9Z,12Z)/20:3(5Z,8Z,11Z)) + Carbon dioxide; catalyst: Phosphatidylserine decarboxylase proenzyme, mitochondrial (Pisd)
4. Transport: PE(18:2(9Z,12Z)/20:3(5Z,8Z,11Z)) [Endoplasmic Reticulum Membrane] => PE(18:2(9Z,12Z)/20:3(5Z,8Z,11Z)) [Mitochondrial Inner Membrane]
5. Ethanolamine + Adenosine triphosphate => Adenosine diphosphate + Hydrogen Ion + O-Phosphoethanolamine; catalyst: Choline kinase alpha (Chka); EC 2.7.1.82
6. Cytidine triphosphate + O-Phosphoethanolamine => CDP-Ethanolamine + Pyrophosphate; catalyst: Ethanolamine-phosphate cytidylyltransferase (Pcyt2); EC 2.7.7.14
7. CDP-Ethanolamine + DG(18:2(9Z,12Z)/20:3(5Z,8Z,11Z)/0:0) => Cytidine monophosphate + PE(18:2(9Z,12Z)/20:3(5Z,8Z,11Z)); catalyst: Choline/ethanolaminephosphotransferase 1 (Cept1)

Linked pathways
Phosphatidylcholine Biosynthesis via PC(18:2(9Z,12Z)/20:3(5Z,8Z,11Z))

Proteins
Phosphatidylserine synthase 1 (Ptdss1, Q99LH2); Ethanolamine-phosphate cytidylyltransferase (Pcyt2, Q922E4); Choline kinase alpha (Chka, O54804); Choline/ethanolaminephosphotransferase 1 (Cept1, Q8BGS7); Phosphatidylserine decarboxylase proenzyme, mitochondrial (Pisd, Q8BSF4)

Metabolites
Adenosine diphosphate; Adenosine triphosphate; CDP-Ethanolamine; Carbon dioxide; Choline; Cytidine monophosphate; Cytidine triphosphate; DG(18:2(9Z,12Z)/20:3(5Z,8Z,11Z)/0:0); Ethanolamine; Hydrogen Ion; L-Serine; O-Phosphoethanolamine; PC(18:2(9Z,12Z)/20:3(5Z,8Z,11Z)); PE(18:2(9Z,12Z)/20:3(5Z,8Z,11Z)); PS(18:2(9Z,12Z)/20:3(5Z,8Z,11Z)); Pyrophosphate